Organism: Bos taurus
Category: Metabolic

## Summary
A triglyceride (TG, triacylglycerol, TAG, or triacylglyceride) is an ester derived from glycerol and three fatty acids. Triglycerides are the main constituents of body fat in humans and other animals, as well as vegetable fat. They are also present in the blood to enable the bidirectional transference of adipose fat and blood glucose from the liver, and are a major component of human skin oils (Wikipedia). De novo biosynthesis of triglycerides is also known as the phosphatidic acid pathway, and it is mainly associated with the liver and adipose tissue. All membrane-localized enzymes are coloured dark green in the image. First, dihydroxyacetone phosphate (or glycerone phosphate) from glycolysis is used by the cytosolic enzyme glycerol-3-phosphate dehydrogenase [NAD(+)] to synthesize sn-glycerol 3-phosphate. Second, the mitochondrial outer membrane enzyme glycerol-3-phosphate acyltransferase esterifies an acyl-group to the sn-1 position of sn-glycerol 3-phosphate to form 1-acyl-sn-glycerol 3-phosphate (lysophosphatidic acid or LPA). The next three steps are localized to the endoplasmic reticulum membrane. The enzyme 1-acyl-sn-glycerol-3-phosphate acyltransferase converts LPA into phosphatidic acid (1,2-diacyl-sn-glycerol 3-phosphate) by esterifying an acyl-group to the sn-2 position of the glycerol backbone. Next, magnesium-dependent phosphatidate phosphatase catalyzes the conversion of phosphatidic acid into diacylglycerol. Last, the enzyme diacylglycerol O-acyltransferase synthesizes triacylglycerol from diacylglycerol and a fatty acyl-CoA.

## Reactions and transport
1. NADH + Dihydroxyacetone phosphate + Hydrogen Ion => NAD + Glycerol 3-phosphate; catalyst: Glycerol-3-phosphate dehydrogenase [NAD(+)], cytoplasmic (GPD1)
2. Glycerol 3-phosphate + cis-Vaccenoyl-CoA => Coenzyme A + LPA(18:1(11Z)/0:0); catalyst: Dihydroxyacetone phosphate acyltransferase (GNPAT)
3. Transport: LPA(18:1(11Z)/0:0) [Mitochondrial Outer Membrane] => LPA(18:1(11Z)/0:0) [Endoplasmic Reticulum Membrane]
4. LPA(18:1(11Z)/0:0) + cis-Vaccenoyl-CoA => Coenzyme A + PA(18:1(11Z)/18:1(11Z)); catalyst: 1-acyl-sn-glycerol-3-phosphate acyltransferase alpha (AGPAT1)
5. Water + PA(18:1(11Z)/18:1(11Z)) => Phosphate + DG(18:1(11Z)/18:1(11Z)/0:0); catalyst: Lipin 1 (LPIN1)
6. Oleoyl-CoA + DG(18:1(11Z)/18:1(11Z)/0:0) => Coenzyme A + TG(18:1(11Z)/18:1(11Z)/18:1(9Z)); catalyst: Diacylglycerol O-acyltransferase 1 (DGAT1)

## Linked pathways
Glycolysis via Dihydroxyacetone phosphate

## Proteins
Glycerol-3-phosphate dehydrogenase [NAD(+)], cytoplasmic (GPD1, Q5EA88); Dihydroxyacetone phosphate acyltransferase (GNPAT, A4IF87); Lipin 1 (LPIN1, E1BPE8); Diacylglycerol O-acyltransferase 1 (DGAT1, Q8MK44); 1-acyl-sn-glycerol-3-phosphate acyltransferase alpha (AGPAT1, Q95JH2)

## Metabolites
Coenzyme A; DG(18:1(11Z)/18:1(11Z)/0:0); Dihydroxyacetone phosphate; Glycerol 3-phosphate; Hydrogen Ion; LPA(18:1(11Z)/0:0); NAD; NADH; Oleoyl-CoA; PA(18:1(11Z)/18:1(11Z)); Phosphate; TG(18:1(11Z)/18:1(11Z)/18:1(9Z)); Water; cis-Vaccenoyl-CoA

Pathway: De Novo Triacylglycerol Biosynthesis TG(18:1(11Z)/18:1(11Z)/18:1(9Z)) (SMP0074850, PW075866)